Valine, leucine and isoleucine biosynthesis in an organism or community that the file does not name
Subsystem of AB141P03_SEED_model (joshamilton/Hamilton_acI_2017), a genome-scale metabolic model of an organism or community that the file does not name. It holds 3 reactions and 2 genes.
The model file names no subsystems; reactions are grouped by the subsystem or pathway that their identifiers have in BiGG, VMH, KEGG or MetaCyc, so a group may be only a fragment of its pathway.

1. 2-Isopropylmalate hydro-lyase, EC 4.2.1.33
   2-Isopropylmalate <-> 2-Isopropylmaleate + H2O  (cytosol_0)
   Genes: AB141P03_CDS_1092 or AB141P03_CDS_1093

2. 3-Isopropylmalate hydro-lyase, EC 4.2.1.33
   3-Isopropylmalate <-> 2-Isopropylmaleate + H2O  (cytosol_0)
   Genes: AB141P03_CDS_1093 and AB141P03_CDS_1092

3. 2-Oxo-4-methyl-3-carboxypentanoate decarboxylation
   2-isopropyl-3-oxosuccinate + H+ -> CO2 + 4MOP  (cytosol_0)
   Genes: unknown gene